Cardiolipin Biosynthesis CL(10:0/10:0/13:0/a-13:0) (SMP0175388, PW177080)

Organism: Homo sapiens
Category: Metabolic

Summary
Cardiolipin (CL) is an important component of the inner mitochondrial membrane where it constitutes about 20% of the total lipid composition. It is essential for the optimal function of numerous enzymes that are involved in mitochondrial energy metabolism (Wikipedia). Cardiolipin biosynthesis occurs mainly in the mitochondria, but there also exists an alternative synthesis route for CDP-diacylglycerol that takes place in the endoplasmic reticulum. This second route may supplement this pathway. All membrane-localized enzymes are coloured dark green in the image. First, dihydroxyacetone phosphate (or glycerone phosphate) from glycolysis is used by the cytosolic enzyme glycerol-3-phosphate dehydrogenase [NAD(+)] to synthesize sn-glycerol 3-phosphate. Second, the mitochondrial outer membrane enzyme glycerol-3-phosphate acyltransferase esterifies an acyl-group to the sn-1 position of sn-glycerol 3-phosphate to form 1-acyl-sn-glycerol 3-phosphate (lysophosphatidic acid or LPA). Third, the enzyme 1-acyl-sn-glycerol-3-phosphate acyltransferase converts LPA into phosphatidic acid (PA or 1,2-diacyl-sn-glycerol 3-phosphate) by esterifying an acyl-group to the sn-2 position of the glycerol backbone. PA is then transferred to the inner mitochondrial membrane to continue cardiolipin synthesis. Fourth, magnesium-dependent phosphatidate cytidylyltransferase catalyzes the conversion of PA into CDP-diacylglycerol. Fifth, CDP-diacylglycerol--glycerol-3-phosphate 3-phosphatidyltransferase synthesizes phosphatidylglycerophosphate (PGP). Sixth, phosphatidylglycerophosphatase and protein-tyrosine phosphatase dephosphorylates PGP to form phosphatidylglycerol (PG). Last, cardiolipin synthase catalyzes the synthesis of cardiolipin by transferring a phosphatidyl group from a second CDP-diacylglycerol to PG. It requires a divalent metal cation cofactor.

Reactions among these elements
1. Dihydroxyacetone phosphate + NADH => Glycerol 3-phosphate + NAD; catalysed by Glycerol-3-phosphate dehydrogenase [NAD(+)], cytoplasmic (GPD1)
2. Decanoyl-CoA + Glycerol 3-phosphate => Coenzyme A + LysoPA(10:0/0:0); catalysed by Glycerol-3-phosphate acyltransferase (GPAM), glycerol-3-phosphate acyltransferase
3. LysoPA(10:0/0:0) + Decanoyl-CoA => Coenzyme A + PA(10:0/10:0); catalysed by 1-Acyl-sn-glycerol-3-phosphate acyltransferase epsilon

Proteins
Glycerol-3-phosphate dehydrogenase [NAD(+)], cytoplasmic (GPD1, P21695); 1-Acyl-sn-glycerol-3-phosphate acyltransferase epsilon (AGPAT5, Q9NUQ2); Phosphatidate cytidylyltransferase 2 (CDS2, O95674); CDP-diacylglycerol--glycerol-3-phosphate 3-phosphatidyltransferase, mitochondrial (PGS1, Q32NB8); Phosphatidylglycerophosphatase and protein-tyrosine phosphatase 1 (PTPMT1, Q8WUK0); Cardiolipin synthase (CRLS1, Q9UJA2); Glycerol-3-phosphate acyltransferase

Genes in the diagram
GPAM

Metabolites
CDP-DG(10:0/10:0); Coenzyme A; Cytidine monophosphate; Cytidine triphosphate; Decanoyl-CoA; Dihydroxyacetone phosphate; Glycerol 3-phosphate; Hydrogen Ion; LysoPA(10:0/0:0); NAD; NADH; PA(10:0/10:0); PG(16:0/16:0); PGP(10:0/10:0); Phosphate; Pyrophosphate; Water

References
PMID 16678169, PMID 21173190, PMID 22409430, PMID 18238778, PMID 16460752, PMID 24549054, PMID 7772607, PMID 14702039, PMID 17974005